# Cysteine and methionine metabolism - Pseudomonas sp. VLB120
KEGG pathway psv00270
Organism: Pseudomonas sp. VLB120 (Prokaryotes > Bacteria > other Gammaproteobacteria > Pseudomonas)
Genes are placed on KEGG's reference pathway by orthology. The organism may not use every step.
Class: Metabolism > Amino acid metabolism

Cysteine and methionine are sulfur-containing amino acids. Cysteine is synthesized from serine through different pathways in different organism groups. In bacteria and plants, cysteine is converted from serine (via acetylserine) by transfer of hydrogen sulfide. In animals, methionine-derived homocysteine is used as sulfur source and its condensation product with serine (cystathionine) is converted to cysteine. Cysteine is metabolized to pyruvate in multiple routes. Methionine is an essential amino acid, which animals cannot synthesize. In bacteria and plants, methionine is synthesized from aspartate. S-Adenosylmethionine (SAM), synthesized from methionine and ATP, is a methyl group donor in many important transfer reactions including DNA methylation for regulation of gene expression. SAM may also be used to regenerate methionine in the methionine salvage pathway.

## Cysteine biosynthesis, serine => cysteine (module M00021, complete in this genome)
(1) L-Serine <=> O-Acetyl-L-serine. L-Serine + Acetyl-CoA <=> O-Acetyl-L-serine + CoA (R00586, EC 2.3.1.30). Catalysed by serine O-acetyltransferase: PVLB_24425, PVLB_12085, PVLB_20735.
(2) O-Acetyl-L-serine + Hydrogen sulfide => L-Cysteine. O-Acetyl-L-serine + Hydrogen sulfide <=> L-Cysteine + Acetate (R00897, EC 2.5.1.47). Catalysed by cysteine synthase: PVLB_18325.

## Methionine biosynthesis, aspartate => homoserine => methionine (module M00017, partly present)
(1) L-Aspartate => 4-Phospho-L-aspartate. ATP + L-Aspartate <=> ADP + 4-Phospho-L-aspartate (R00480, EC 2.7.2.4). Catalysed by aspartate kinase: PVLB_17505.
(2) 4-Phospho-L-aspartate => L-Aspartate 4-semialdehyde. L-Aspartate 4-semialdehyde + Orthophosphate + NADP+ <=> 4-Phospho-L-aspartate + NADPH + H+ (R02291, EC 1.2.1.11). Catalysed by aspartate-semialdehyde dehydrogenase: PVLB_07340.
(3) L-Aspartate 4-semialdehyde <=> L-Homoserine. L-Homoserine + NAD+ <=> L-Aspartate 4-semialdehyde + NADH + H+ (R01773, EC 1.1.1.3). Catalysed by homoserine dehydrogenase: PVLB_19790. Alternatively: L-Homoserine + NADP+ <=> L-Aspartate 4-semialdehyde + NADPH + H+ (R01775, EC 1.1.1.3). Catalysed by homoserine dehydrogenase: PVLB_19790.
(4) L-Homoserine <=> O-Succinyl-L-homoserine. Succinyl-CoA + L-Homoserine <=> CoA + O-Succinyl-L-homoserine (R01777, EC 2.3.1.46). Catalysed by homoserine O-acetyltransferase/O-succinyltransferase: metX (PVLB_01585).
(5) O-Succinyl-L-homoserine => L-Cystathionine. Reaction R03260. No gene is listed for this step.
(6) From the product of step 3: L-Homoserine => O-Phospho-L-homoserine. Reaction R01771. No gene is listed for this step.
(7) O-Phospho-L-homoserine => L-Cystathionine. Reaction R13363. No gene is listed for this step.
(8) L-Cystathionine => L-Homocysteine. Reaction R01286. No gene is listed for this step.
(9) L-Homocysteine => L-Methionine. 5-Methyltetrahydrofolate + L-Homocysteine <=> Tetrahydrofolate + L-Methionine (R00946, EC 2.1.1.13). Catalysed by 5-methyltetrahydrofolate--homocysteine methyltransferase: metH (PVLB_14810). Alternatively: 5-Methyltetrahydropteroyltri-L-glutamate + L-Homocysteine <=> Tetrahydropteroyltri-L-glutamate + L-Methionine (R04405, EC 2.1.1.14). Catalysed by 5-methyltetrahydropteroyltriglutamate--homocysteine methyltransferase: PVLB_03945.

## Methionine degradation (module M00035, partly present)
(1) L-Methionine => S-Adenosyl-L-methionine. Orthophosphate + Diphosphate + S-Adenosyl-L-methionine <=> ATP + L-Methionine + H2O (R00177, EC 2.5.1.6). Catalysed by S-adenosylmethionine synthetase: PVLB_02345.
(2) S-Adenosyl-L-methionine => S-Adenosyl-L-homocysteine. S-Adenosyl-L-methionine + DNA cytosine <=> S-Adenosyl-L-homocysteine + 5-Methylcytosine in DNA (R04858, EC 2.1.1.37). Catalysed by DNA (cytosine-5)-methyltransferase 1: PVLB_27177.
(3) S-Adenosyl-L-homocysteine => L-Homocysteine. S-Adenosyl-L-homocysteine + H2O <=> Adenosine + L-Homocysteine (R00192, EC 3.13.2.1). Catalysed by adenosylhomocysteinase: PVLB_02300.
(4) L-Serine + L-Homocysteine => L-Cystathionine. Reaction R01290. No gene is listed for this step.

## Further reactions
5'-Methylthioadenosine => 5-Methylthio-D-ribose. 5'-Methylthioadenosine + H2O <=> Adenine + 5-Methylthio-D-ribose (R01401, EC 3.2.2.9). Catalysed by adenosylhomocysteine nucleosidase: PVLB_12610.
5'-Methylthioadenosine => S-Methyl-5-thio-D-ribose 1-phosphate. 5'-Methylthioadenosine + Orthophosphate <=> Adenine + S-Methyl-5-thio-D-ribose 1-phosphate (R01402, EC 2.4.2.28). Catalysed by purine-nucleoside/S-methyl-5'-thioadenosine phosphorylase / adenosine deaminase: PVLB_21890.
S-Methyl-5-thio-D-ribose 1-phosphate <=> S-Methyl-5-thio-D-ribulose 1-phosphate (R04420, EC 5.3.1.23). Catalysed by methylthioribose-1-phosphate isomerase: mtnA (PVLB_06495).
1,2-Dihydroxy-5-(methylthio)pent-1-en-3-one => 4-Methylthio-2-oxobutanoic acid. 1,2-Dihydroxy-5-(methylthio)pent-1-en-3-one + Oxygen <=> 4-Methylthio-2-oxobutanoic acid + Formate (R07364, EC 1.13.11.54). Catalysed by 1,2-dihydroxy-3-keto-5-methylthiopentene dioxygenase: PVLB_06800.
4-Methylthio-2-oxobutanoic acid => L-Methionine. 4-Methylthio-2-oxobutanoic acid + L-Glutamate <=> L-Methionine + 2-Oxoglutarate (R07396, EC 2.6.1.57). Catalysed by aromatic-amino-acid transaminase: PVLB_07250, PVLB_11440.
S-Adenosyl-L-homocysteine => S-Ribosyl-L-homocysteine. S-Adenosyl-L-homocysteine + H2O <=> S-Ribosyl-L-homocysteine + Adenine (R00194, EC 3.2.2.9). Catalysed by adenosylhomocysteine nucleosidase: PVLB_12610.
L-Cystathionine <=> L-Cysteine. L-Cystathionine + H2O <=> L-Cysteine + Ammonia + 2-Oxobutanoate (R01001, EC 4.4.1.1). Catalysed by cystathionine gamma-lyase: PVLB_18455.
L-Methionine => Methanethiol. L-Methionine + H2O <=> Methanethiol + Ammonia + 2-Oxobutanoate (R00654, EC 4.4.1.11). Catalysed by methionine-gamma-lyase: PVLB_04355.
S-Adenosyl-L-methionine => N-Acyl-L-homoserine lactone + 5'-Methylthioadenosine. Acyl-[acyl-carrier protein] + S-Adenosyl-L-methionine <=> Acyl-carrier protein + 5'-Methylthioadenosine + N-Acyl-L-homoserine lactone (R08940, EC 2.3.1.184). Catalysed by acyl homoserine lactone synthase: PVLB_02765.
1,2-Dihydroxy-5-(methylthio)pent-1-en-3-one => 3-(Methylthio)propanoate. 1,2-Dihydroxy-5-(methylthio)pent-1-en-3-one + Oxygen <=> 3-(Methylthio)propanoate + Formate + CO (R07363, EC 1.13.11.53). Catalysed by 1,2-dihydroxy-3-keto-5-methylthiopentene dioxygenase: PVLB_06800.
L-Homoserine => O-Acetyl-L-homoserine. Acetyl-CoA + L-Homoserine <=> CoA + O-Acetyl-L-homoserine (R01776, EC 2.3.1.31). Catalysed by homoserine O-acetyltransferase/O-succinyltransferase: metX.
2-Oxobutanoate <=> (S)-2-Aminobutanoate. (S)-2-Aminobutanoate + 2-Oxoglutarate <=> 2-Oxobutanoate + L-Glutamate (R10991, EC 2.6.1.42). Catalysed by branched-chain amino acid aminotransferase: PVLB_10475.
(S)-2-Aminobutanoate => gamma-L-Glutamyl-L-2-aminobutyrate. ATP + L-Glutamate + (S)-2-Aminobutanoate <=> ADP + Orthophosphate + gamma-L-Glutamyl-L-2-aminobutyrate (R10993, EC 6.3.2.2). Catalysed by glutamate---cysteine ligase: PVLB_24350.
gamma-L-Glutamyl-L-2-aminobutyrate => Ophthalmate. ATP + gamma-L-Glutamyl-L-2-aminobutyrate + Glycine <=> ADP + Orthophosphate + Ophthalmate (R10994, EC 6.3.2.3). Catalysed by glutathione synthase: PVLB_02215.
O-Succinyl-L-homoserine => L-Homocysteine. O-Succinyl-L-homoserine + Hydrogen sulfide <=> L-Homocysteine + Succinate (R01288, EC 2.5.1.-). Catalysed by O-succinylhomoserine sulfhydrylase: PVLB_07390.
L-Cysteine <=> Pyruvate. L-Cysteine + H2O <=> Hydrogen sulfide + Pyruvate + Ammonia (R00782, EC 4.4.1.1). Catalysed by cystathionine gamma-lyase: PVLB_18455.
Mercaptopyruvate => Pyruvate. Mercaptopyruvate + Thioredoxin <=> Hydrogen sulfide + Pyruvate + Thioredoxin disulfide (R03105, EC 2.8.1.2). Catalysed by thiosulfate/3-mercaptopyruvate sulfurtransferase: PVLB_01480, PVLB_02660.
L-Cystine => Thiocysteine. L-Cystine + H2O <=> Pyruvate + Ammonia + Thiocysteine (R02408, EC 4.4.1.1). Catalysed by cystathionine gamma-lyase: PVLB_18455.
L-Serine => Dehydroalanine. L-Serine <=> Dehydroalanine + H2O (R00590, EC 4.3.1.17). Catalysed by L-serine dehydratase: PVLB_12125, PVLB_23790, PVLB_20195; L-serine/L-threonine ammonia-lyase: PVLB_10895.
O-Phospho-L-serine <=> 3-Phosphonooxypyruvate. O-Phospho-L-serine + 2-Oxoglutarate <=> 3-Phosphonooxypyruvate + L-Glutamate (R04173, EC 2.6.1.52). Catalysed by phosphoserine aminotransferase: PVLB_06505.
3-Phosphonooxypyruvate <=> 3-Phospho-D-glycerate. 3-Phospho-D-glycerate + NAD+ <=> 3-Phosphonooxypyruvate + NADH + H+ (R01513, EC 1.1.1.95). Catalysed by D-3-phosphoglycerate dehydrogenase / 2-oxoglutarate reductase: PVLB_24465.
O-Phospho-L-serine => L-Cysteine. O-Phospho-L-serine + Hydrogen sulfide <=> L-Cysteine + Orthophosphate (R07274, EC 2.5.1.47). Catalysed by cysteine synthase: PVLB_18325.
1-Aminocyclopropane-1-carboxylate => 2-Oxobutanoate. 1-Aminocyclopropane-1-carboxylate + H2O <=> 2-Oxobutanoate + Ammonia (R00997, EC 3.5.99.7). Catalysed by 1-aminocyclopropane-1-carboxylate deaminase: PVLB_07475.
O-Acetyl-L-serine => S-Sulfo-L-cysteine. O-Acetyl-L-serine + Thiosulfate <=> S-Sulfo-L-cysteine + Acetate (R03132, EC 2.5.1.144). Catalysed by S-sulfo-L-cysteine synthase (O-acetyl-L-serine-dependent): cysM (PVLB_05975).
L-Methionine S-oxide => L-Methionine. L-Methionine + Thioredoxin disulfide + H2O <=> L-Methionine S-oxide + Thioredoxin (R02025, EC 1.8.4.14). Catalysed by L-methionine (R)-S-oxide reductase: PVLB_07000.
(2R)-3-Sulfolactate <=> 3-Sulfopyruvate. (2R)-3-Sulfolactate + NAD+ <=> 3-Sulfopyruvate + NADH + H+ (R07136, EC 1.1.1.37). Catalysed by malate dehydrogenase: PVLB_10715.

## Compounds on the reference map, across all species
S-Adenosyl-L-methionine; S-Adenosyl-L-homocysteine; Pyruvate; L-Alanine; L-Aspartate; Glutathione; Sulfate; L-Serine; L-Methionine; Sulfite; L-Cysteine; 2-Oxobutanoate; L-Homocysteine; 5'-Methylthioadenosine; 3-Phospho-D-glycerate; L-Homoserine; Hydrogen sulfide; Methanethiol; L-Aspartate 4-semialdehyde; L-Cystine; L-Cysteate; 3-Sulfino-L-alanine; D-Cysteine; Mercaptopyruvate; O-Acetyl-L-serine; O-Phospho-L-serine; O-Acetyl-L-homoserine; O-Succinyl-L-homoserine; S-Adenosylmethioninamine; 4-Methylthio-2-oxobutanoic acid; 1-Aminocyclopropane-1-carboxylate; L-Homocystine; Thiocysteine; Dehydroalanine; L-Cystathionine; (S)-2-Aminobutanoate; L-Methionine S-oxide; 4-Phospho-L-aspartate; 5-Methylthio-D-ribose; N-Formylmethionine; 3-Phosphonooxypyruvate; S-Inosyl-L-homocysteine; S-Ribosyl-L-homocysteine; S-Methyl-5-thio-D-ribose 1-phosphate; S-Methyl-5-thio-D-ribulose 1-phosphate; Nicotianamine; Aminoacyl-L-methionine; S-Glutathionyl-L-cysteine; 3-Sulfinylpyruvate; 3-Sulfopyruvate; 3-Mercaptolactate; S-Sulfo-L-cysteine; Ethylene; 3-(Methylthio)propanoate; Sulfur dioxide; 1-Deoxy-D-xylulose 5-phosphate; HSO3-; (S)-3-Sulfolactate; (2R)-3-Sulfolactate; 1,2-Dihydroxy-5-(methylthio)pent-1-en-3-one; 2,3-Diketo-5-methylthiopentyl-1-phosphate; 2-Hydroxy-3-keto-5-methylthiopentenyl-1-phosphate; N-Acyl-L-homoserine lactone; 5'-S-Methyl-5'-thioinosine; gamma-L-Glutamyl-L-2-aminobutyrate; Ophthalmate; S-Methyl-1-thio-D-xylulose 5-phosphate

## Modules complete in this genome
Cysteine biosynthesis, serine => cysteine (M00021)

## Related pathways
Glycolysis / Gluconeogenesis; Alanine, aspartate and glutamate metabolism; Glycine, serine and threonine metabolism; Valine, leucine and isoleucine biosynthesis; Taurine and hypotaurine metabolism; Glutathione metabolism; Pyruvate metabolism; Propanoate metabolism; Pantothenate and CoA biosynthesis; Terpenoid backbone biosynthesis; Sulfur metabolism
